SRR9205563.asm1 (Gibbons-Lab/2021_microbiome_course_data): Glycine and Serine Metabolism
Organism: an organism or community that the file does not name
12 reactions and 16 genes.
The model file names no subsystems; reactions are grouped by the subsystem or pathway that their identifiers have in BiGG, VMH, KEGG or MetaCyc, so a group may be only a fragment of its pathway.

reaction | equation | compartment | EC | gene rule | PMID
(S)-alpha-hydroxyglutarate dehydrogenase | (S)-2-Hydroxyglutarate + NAD+ <-> 2-Oxoglutarate + H+ + NADH | cytosol | 1.1.1.272, 1.1.1.399 | k141_123_57 | -
D-serine dehydrogenase | NADP+ + D-Serine <-> 2-Aminomalonate semialdehyde + H+ + NADPH | cytosol | - | k141_66_11 | -
L-serine dehydrogenase | NADP+ + L-Serine <-> 2-Aminomalonate semialdehyde + H+ + NADPH | cytosol | 1.1.1.276 | k141_66_11 | -
Glycerate kinase | ATP + (R)-Glycerate -> D-Glycerate 2-phosphate + ADP + H+ | cytosol | 2.7.1.165, 2.7.1.31 | k141_69_82 | -
Phosphoglycerate dehydrogenase | 3-Phospho-D-glycerate + NAD+ -> 3-Phosphohydroxypyruvate + H+ + NADH | cytosol | 1.1.1.95 | k141_104_64 or k141_123_57 or k141_48_125 or k141_48_66 or (k141_123_57 and k141_48_66) | -
Phosphoserine transaminase | 3-Phosphohydroxypyruvate + L-Glutamate -> 2-Oxoglutarate + O-Phospho-L-serine | cytosol | 2.6.1.52 | k141_48_124 | -
Phosphoserine phosphatase (L-serine) | H2O + O-Phospho-L-serine -> Phosphate + L-Serine | cytosol | 3.1.3.3 | k141_59_245 | -
Glycine hydroxymethyltransferase, reversible | L-Serine + 5,6,7,8-Tetrahydrofolate <-> Glycine + H2O + 5,10-Methylenetetrahydrofolate | cytosol | 2.1.2.1 | k141_72_70 | -
Glycine C-acetyltransferase | Acetyl-CoA + Glycine <-> L-2-Amino-3-oxobutanoate + CoA | cytosol | 2.3.1.29, 2.3.1.37 | k141_69_15 | -
L-serine deaminase | L-Serine -> Ammonium + Pyruvate | cytosol | 4.3.1.15, 4.3.1.17, 4.3.1.19 | k141_26_20 or k141_69_138 | -
D-serine deaminase | D-Serine -> Ammonium + Pyruvate | cytosol | 4.3.1.18 | k141_26_20 | -
L-threonine dehydrogenase | NAD+ + L-Threonine -> L-2-Amino-3-oxobutanoate + H+ + NADH | cytosol | 1.1.1.103 | k141_18_89 or k141_57_35 or k141_69_14 or k141_82_116 | -